One subsystem of AGORA2 Escherichia coli EC1734, a genome-scale metabolic model of Escherichia coli EC1734, version 2.01: 6 reactions and 2 genes.

1. 7-alpha-hydroxysteroid dehydrogenase
   Cholate + NAD+ <=> 3alpha,12alpha-Dihydroxy-7-oxo-5beta-cholanate + H+ + NADH  (cytosol)

2. 7-alpha hydroxysteroid dehydrogenase, NAD+ dependent, cholate specific, periplasmatic
   Cholate [periplasm] + NAD+ [cytosol] <=> 3alpha,12alpha-Dihydroxy-7-oxo-5beta-cholanate [periplasm] + H+ [cytosol] + NADH [cytosol]

3. 7-alpha hydroxysteroid dehydrogenase, NAD+ dependent, chenodeoxycholate specific, periplasmatic
   chenodeoxycholate [periplasm] + NAD+ [cytosol] <=> 7-Dehydrochenodeoxycholate [periplasm] + H+ [cytosol] + NADH [cytosol]

4. Glycodeoxycholate hydrolysis by bile salt hydrolase (EC 3.5.1.24), periplasmatic
   Glycodeoxycholic Acid + H2O => deoxycholic acid + Glycine + H+  (periplasm)

5. rxn03289
   3alpha,7alpha,12alpha,24-Tetrahydroxy-5beta-cholestanoyl-CoA + NAD+ <=> 3alpha,7alpha,12alpha-trihydroxy-24-oxo-5beta-cholestan-26-oyl-CoA(4-) + H+ + NADH  (cytosol)
   Genes: ECEC1734_RS02240 or ECEC1734_RS10660

6. Taurodeoxycholate hydrolysis by bile salt hydrolase (EC 3.5.1.24), periplasmatic
   H2O + Taurodeoxycholic acid => deoxycholic acid + Taurine  (periplasm)

Subsystem: Bile acid metabolism